nitrate reduction X (dissimilatory, periplasmic) in an organism or community that the file does not name
Subsystem of GCA_000012845.1 (dienerlab/2026_strain_course), a genome-scale metabolic model of an organism or community that the file does not name. It holds 7 reactions.

- Glycerol-3-phosphate + Menaquinone 7 => Glycerone-phosphate + mql7 in the cytosol. glycerol-3-phosphate dehydrogenase (menaquinone 7) (EC 1.1.5.3), no gene assigned.
- Glycerol-3-phosphate + Ubiquinone-8 => Glycerone-phosphate + Ubiquinol-8 in the cytosol. sn-glycerol 3-phosphate:ubiquinone-8 oxidoreductase (EC 1.1.5.3), no gene assigned.
- Glycerol-3-phosphate + Menaquinone 8 => Glycerone-phosphate + Menaquinol 8 in the cytosol. glycerol-3-phosphate dehydrogenase (menaquinone-8) (EC 1.1.5.3), no gene assigned.
- Glycerol-3-phosphate + 2-Demethylmenaquinone 8 => Glycerone-phosphate + 2-Demethylmenaquinol 8 in the cytosol. anaerobic glycerol-3-phosphate dehydrogenase (EC 1.1.5.3), no gene assigned.
- Glycerol-3-phosphate + methylmenaquinone 7 => Glycerone-phosphate + methymenaquinol 7 in the cytosol. glycerol-3-phosphate dehydrogenase (methylmenaquinone 7) (EC 1.1.5.3), no gene assigned.
- Glycerol-3-phosphate + Q => Glycerone-phosphate + QH2 in the cytosol. sn-glycerol 3-phosphate:ubiquinone oxidoreductase (EC 1.1.5.3), no gene assigned.
- Glycerol-3-phosphate + Chinone => Glycerone-phosphate + Quinol in the cytosol. sn-glycerol 3-phosphate:quinone oxidoreductase (EC 1.1.5.3), no gene assigned.